Transport in an organism or community that the file does not name
Subsystem of iHQW-TK (6) (AlCenme1/SM-GSMM-H.walsbyi), a genome-scale metabolic model of an organism or community that the file does not name. It holds 149 reactions and 89 genes.
The model file names no subsystems; reactions are grouped by the subsystem or pathway that their identifiers have in BiGG, VMH, KEGG or MetaCyc, so a group may be only a fragment of its pathway.

- 2 Hydroxymethyl phenol [extracellular space] + H+ [extracellular space] ⇌ 2 Hydroxymethyl phenol [cytosol] + H+ [cytosol]. 2  hydroxymethyl phenol transport inout via proton symport, no gene assigned.
- 2-Phosphoglycolate [extracellular space] + H+ [extracellular space] ⇌ 2-Phosphoglycolate [cytosol] + H+ [cytosol]. 2 Phosphoglycolate transport inout via proton symport, no gene assigned.
- 4-Aminobenzoate [extracellular space] + H+ [extracellular space] → 4-Aminobenzoate [cytosol] + H+ [cytosol]. 4-Aminobenzoate transport via symport, no gene assigned.
- 6-Phospho-D-gluconate [extracellular space] + H+ [extracellular space] ⇌ 6-Phospho-D-gluconate [cytosol] + H+ [cytosol]. 6 Phospho D gluconate transport inout via proton symport, no gene assigned.
- L Arabinitol [extracellular space] ⇌ L Arabinitol [cytosol]. L arabinitol transport via passive diffusion, no gene assigned.
- N-Acetyl-D-glucosamine [extracellular space] + Phosphoenolpyruvate [cytosol] → N-Acetyl-D-glucosamine 6-phosphate [cytosol] + Pyruvate [cytosol]. N-Acetyl-D-glucosamine transport via PEP:Pyr PTS, encoded by WP_011571931.1 and WP_011571932.1.
- D-Galactose [extracellular space] + Phosphoenolpyruvate [cytosol] ⇌ D-Galactose 6-phosphate [cytosol] + Pyruvate [cytosol]. Galactose transport via PTS, encoded by WP_011571931.1 and WP_011571932.1.
- Adenosine [extracellular space] + H+ [extracellular space] → Adenosine [cytosol] + H+ [cytosol]. Adenosine transport in via proton symport, no gene assigned.
- Ala-Gln [extracellular space] + ATP [cytosol] + H2O [cytosol] → ADP [cytosol] + Ala-Gln [cytosol] + H+ [cytosol] + Phosphate [cytosol]. Dipeptide transport via ABC system ala-gln, no gene assigned.
- L-alanylglycine [extracellular space] + ATP [cytosol] + H2O [cytosol] → ADP [cytosol] + L-alanylglycine [cytosol] + H+ [cytosol] + Phosphate [cytosol]. Dipeptide transport via ABC system ala-gly, no gene assigned.
- Ala-His [extracellular space] + ATP [cytosol] + H2O [cytosol] → ADP [cytosol] + Ala-His [cytosol] + H+ [cytosol] + Phosphate [cytosol]. Dipeptide transport via ABC system ala-his, no gene assigned.
- Ala-Leu [extracellular space] + ATP [cytosol] + H2O [cytosol] → ADP [cytosol] + Ala-Leu [cytosol] + H+ [cytosol] + Phosphate [cytosol]. Dipeptide transport via ABC system ala-leu, no gene assigned.
- Ala-L-Thr-L [extracellular space] + ATP [cytosol] + H2O [cytosol] → ADP [cytosol] + Ala-L-Thr-L [cytosol] + H+ [cytosol] + Phosphate [cytosol]. Dipeptide transport via ABC system ala-thr, no gene assigned.
- L-Alanine [extracellular space] + ATP [cytosol] + H2O [cytosol] → ADP [cytosol] + L-Alanine [cytosol] + H+ [cytosol] + Phosphate [cytosol]. L-alanine transport via ABC system, encoded by WP_011571953.1 or WP_011571954.1 or (WP_011570895.1 and WP_011570897.1 and WP_011572388.1 and WP_011572390.1).
- Arbutin 6-phosphate [extracellular space] ⇌ Arbutin 6-phosphate [cytosol]. ARBT6Pt, no gene assigned.
- Arbutin [extracellular space] + Phosphoenolpyruvate [cytosol] → Arbutin 6-phosphate [cytosol] + Pyruvate [cytosol]. Arbutin transport via PEPPyr PTS, encoded by WP_011571932.1 or (WP_011571931.1 and WP_011571932.1).
- L-Arabinose [extracellular space] + H+ [extracellular space] → L-Arabinose [cytosol] + H+ [cytosol]. L-arabinose transport via proton symport, encoded by WP_011572869.1.
- L-Ascorbate [extracellular space] + Phosphoenolpyruvate [cytosol] → L-ascorbate-6-phosphate [cytosol] + Pyruvate [cytosol]. L-ascorbate transport via PEP:Pyr PTS, encoded by WP_011571931.1 and WP_011571932.1.
- L-Aspartate [extracellular space] + ATP [cytosol] + H2O [cytosol] → ADP [cytosol] + L-Aspartate [cytosol] + H+ [cytosol] + Phosphate [cytosol]. L-aspartate transport via ABC system (EC 3.6.3.21), encoded by WP_011571953.1 or WP_011571954.1 or (WP_011571953.1 and WP_011571954.1).
- R R 2 3 Butanediol [cytosol] ⇌ R R 2 3 Butanediol [extracellular space]. R R  butanediol transport, no gene assigned.
- Methane [extracellular space] ⇌ Methane [cytosol]. CH4t, no gene assigned.
- ATP [cytosol] + Choline sulfate [extracellular space] + H2O [cytosol] → ADP [cytosol] + Choline sulfate [cytosol] + H+ [cytosol] + Phosphate [cytosol]. Choline sulfate transport in via ABC system, no gene assigned.
- CMP [extracellular space] + H+ [extracellular space] → CMP [cytosol] + H+ [cytosol]. CMP transport inout via proton symport, no gene assigned.
- CoA [extracellular space] ⇌ CoA [cytosol]. COAt, no gene assigned.
- ATP [cytosol] + Crotonobetaine [extracellular space] + H2O [cytosol] → ADP [cytosol] + Crotonobetaine [cytosol] + H+ [cytosol] + Phosphate [cytosol]. Crotonobetaine transport in via ABC system, encoded by WP_011571246.1.
- ATP [cytosol] + L-Cysteine [extracellular space] + H2O [cytosol] → ADP [cytosol] + L-Cysteine [cytosol] + H+ [cytosol] + Phosphate [cytosol]. L-cysteine transport via ABC system (EC 3.6.3.21), encoded by WP_011571953.1 or WP_011571954.1 or (WP_011570775.1 and WP_011571954.1).
- Chloride [extracellular space] ⇌ Chloride [cytosol]. Major Facilitator(MFS) TCDB:2.A.1.14.6, encoded by WP_011572274.1.
- Dodecanoate (n-C12:0) [periplasm] + H+ [periplasm] → Dodecanoate (n-C12:0) [cytosol] + H+ [cytosol]. Dodecanoate transport via proton symport, encoded by WP_011570733.1.
- Ala L asp L [extracellular space] + ATP [cytosol] + H2O [cytosol] → ADP [cytosol] + Ala L asp L [cytosol] + H+ [cytosol] + Phosphate [cytosol]. Dipeptide transport via ABC system  ala asp, encoded by WP_011571709.1 and WP_048066936.1.
- ATP [cytosol] + Gly glu L [extracellular space] + H2O [cytosol] → ADP [cytosol] + Gly glu L [cytosol] + H+ [cytosol] + Phosphate [cytosol]. Dipeptide transport via ABC system  gly glu, encoded by WP_011571709.1 and WP_048066936.1.
- ATP [cytosol] + H2O [cytosol] + Met L ala L C8H16N2O3S [extracellular space] → ADP [cytosol] + H+ [cytosol] + Met L ala L C8H16N2O3S [cytosol] + Phosphate [cytosol]. Dipeptide transport via ABC system  met ala, encoded by WP_011571709.1 and WP_048066936.1.
- ATP [cytosol] + Gly asp L [extracellular space] + H2O [cytosol] → ADP [cytosol] + Gly asp L [cytosol] + H+ [cytosol] + Phosphate [cytosol]. Dipeptide transport via ABC system  gly asp, encoded by WP_011571709.1 and WP_048066936.1.
- ATP [cytosol] + Gly pro L C7H12N2O3 [extracellular space] + H2O [cytosol] → ADP [cytosol] + Gly pro L C7H12N2O3 [cytosol] + H+ [cytosol] + Phosphate [cytosol]. Dipeptide transport via ABC system  gly pro L, encoded by WP_011571709.1 and WP_048066936.1.
- ATP [cytosol] + Cys Gly [extracellular space] + H2O [cytosol] → ADP [cytosol] + Cys Gly [cytosol] + H+ [cytosol] + Phosphate [cytosol]. Dipeptide transport via ABC system  cgly, encoded by WP_011571709.1 and WP_048066936.1.
- Ala L glu L [extracellular space] + ATP [cytosol] + H2O [cytosol] → ADP [cytosol] + Ala L glu L [cytosol] + H+ [cytosol] + Phosphate [cytosol]. Dipeptide transport via ABC system  ala glu, encoded by WP_011571709.1 and WP_048066936.1.
- ATP [cytosol] + Gly asn L [extracellular space] + H2O [cytosol] → ADP [cytosol] + Gly asn L [cytosol] + H+ [cytosol] + Phosphate [cytosol]. Dipeptide transport via ABC system  gly asn, encoded by WP_011571709.1 and WP_048066936.1.
- 5-Methylthio-5-deoxy-D-ribulose 1-phosphate [cytosol] → 5-Methylthio-5-deoxy-D-ribulose 1-phosphate [extracellular space]. S-methyl-5-thio-D-ribose 1-phosphate transport via diffusion, no gene assigned.
- D-Fructose 6-phosphate [extracellular space] + 2 Phosphate [cytosol] → D-Fructose 6-phosphate [cytosol] + 2 Phosphate [extracellular space]. Fructose 6 phosphate transport via phosphate antiport, no gene assigned.
- ATP [cytosol] + Fe2+ [extracellular space] + H2O [cytosol] → ADP [cytosol] + Fe2+ [cytosol] + H+ [cytosol] + Phosphate [cytosol]. Iron (II) transport via ABC system, encoded by WP_011570887.1 or WP_011570906.1.
- ATP [cytosol] + Iron (Fe3+) [extracellular space] + H2O [cytosol] → ADP [cytosol] + Iron (Fe3+) [cytosol] + H+ [cytosol] + Phosphate [cytosol]. Iron (III) transport via ABC system (EC 3.6.3.30), encoded by WP_011570906.1 or WP_011570907.1 or (WP_011570447.1 and WP_011570906.1) or (WP_011570906.1 and WP_011570907.1) or (WP_011571502.1 and WP_011571773.1).
- D-Fructose [extracellular space] + Phosphoenolpyruvate [cytosol] → D-Fructose 1-phosphate [cytosol] + Pyruvate [cytosol]. D-fructose transport via PEP:Pyr PTS, encoded by WP_011571931.1 and WP_011571932.1.
- D-Galactarate [extracellular space] ⇌ D-Galactarate [cytosol]. D-Galactarate transport (transport mechanism unknown - evidence from biolog data), no gene assigned.
- Galactitol [extracellular space] + Phosphoenolpyruvate [cytosol] → Galactitol 1-phosphate [cytosol] + Pyruvate [cytosol]. Galactitol transport via PEP:Pyr PTS, encoded by WP_011571931.1 and WP_011571932.1.
- D-Galacturonate [extracellular space] ⇌ D-Galacturonate [cytosol]. D-Galacturonate transport (transport mechanism unknown - evidence from biolog data), no gene assigned.
- D-Galacturonate [extracellular space] + H+ [extracellular space] → D-Galacturonate [cytosol] + H+ [cytosol]. D-galacturonate transport via proton symport, reversible, encoded by WP_011571117.1.
- D-Galactose [extracellular space] + H+ [extracellular space] → D-Galactose [cytosol] + H+ [cytosol]. D galactose transport in via proton symport, encoded by WP_011572869.1.
- D-Glucosamine [extracellular space] + Phosphoenolpyruvate [cytosol] → D-Glucosamine 6-phosphate [cytosol] + Pyruvate [cytosol]. D-glucosamine transport via PEP:Pyr PTS, encoded by WP_011571931.1 and WP_011571932.1.
- D-Glucuronate [extracellular space] + H+ [extracellular space] → D-Glucuronate [cytosol] + H+ [cytosol]. D-glucuronate transport via proton symport, reversible, encoded by WP_011571117.1.
- ATP [cytosol] + D-Glucose [extracellular space] + H2O [cytosol] → ADP [cytosol] + D-Glucose [cytosol] + H+ [cytosol] + Phosphate [cytosol]. D-glucose transport via ABC system (EC 3.6.3.17), encoded by (WP_011570704.1 and WP_011571259.1) or (WP_011570704.1 and WP_011571260.1).
- D-Glucose [extracellular space] + Phosphoenolpyruvate [cytosol] → D-Glucose 6-phosphate [cytosol] + Pyruvate [cytosol]. D-glucose transport via PEP:Pyr PTS, encoded by WP_011571931.1 and WP_011571932.1.
- ATP [cytosol] + L-Glutamine [extracellular space] + H2O [cytosol] → ADP [cytosol] + L-Glutamine [cytosol] + H+ [cytosol] + Phosphate [cytosol]. L-glutamine transport via ABC system (EC 3.6.3.21), encoded by WP_011571953.1 or WP_011571954.1 or WP_011572666.1 or (WP_011571953.1 and WP_011571955.1).
- ATP [cytosol] + L-Glutamate [extracellular space] + H2O [cytosol] → ADP [cytosol] + L-Glutamate [cytosol] + H+ [cytosol] + Phosphate [cytosol]. L-glutamate transport via ABC system (EC 3.6.3.21), encoded by WP_011571953.1 or WP_011571954.1 or (WP_011571953.1 and WP_011571954.1).
- ATP [cytosol] + Glycine betaine [extracellular space] + H2O [cytosol] → ADP [cytosol] + Glycine betaine [cytosol] + H+ [cytosol] + Phosphate [cytosol]. Glycine betaine transport via ABC system, encoded by WP_011571246.1.
- ATP [cytosol] + Glycerol 3-phosphate [extracellular space] + H2O [cytosol] → ADP [cytosol] + Glycerol 3-phosphate [cytosol] + H+ [cytosol] + Phosphate [cytosol]. Sn-Glycerol 3-phosphate transport via ABC system (EC 3.6.3.20), encoded by WP_011571260.1.
- ATP [cytosol] + Gly-Cys [extracellular space] + H2O [cytosol] → ADP [cytosol] + Gly-Cys [cytosol] + Phosphate [cytosol]. Gly-Cys ABC transporters, no gene assigned.
- ATP [cytosol] + Gly-Gln [extracellular space] + H2O [cytosol] → ADP [cytosol] + Gly-Gln [cytosol] + H+ [cytosol] + Phosphate [cytosol]. Dipeptide transport via ABC system gly-gln, no gene assigned.
- ATP [cytosol] + Gly-Leu [extracellular space] + H2O [cytosol] → ADP [cytosol] + Gly-Leu [cytosol] + Phosphate [cytosol]. Gly-Leu ABC transporters, no gene assigned.
- ATP [cytosol] + Gly-Met [extracellular space] + H2O [cytosol] → ADP [cytosol] + Gly-Met [cytosol] + H+ [cytosol] + Phosphate [cytosol]. Dipeptide transport via ABC system gly-met, no gene assigned.
- ATP [cytosol] + Gly-Phe [extracellular space] + H2O [cytosol] → ADP [cytosol] + Gly-Phe [cytosol] + Phosphate [cytosol]. Gly-Phe ABC transporters, no gene assigned.
- ATP [cytosol] + Gly-Tyr [extracellular space] + H2O [cytosol] → ADP [cytosol] + Gly-Tyr [cytosol] + Phosphate [cytosol]. Gly-Try ABC transporters, no gene assigned.
- ATP [cytosol] + Glycine [periplasm] + H2O [cytosol] → ADP [cytosol] + Glycine [cytosol] + H+ [cytosol] + Phosphate [cytosol]. Glycine transport via ABC system, encoded by WP_011571953.1 or (WP_011571452.1 and WP_011572025.1 and WP_011572178.1 and WP_011572502.1 and WP_011572503.1).
- GMP [extracellular space] + H+ [extracellular space] → GMP [cytosol] + H+ [cytosol]. GMP transport inout via proton symport, no gene assigned.
- ATP [cytosol] + Reduced glutathione [extracellular space] + H2O [cytosol] → ADP [cytosol] + Reduced glutathione [cytosol] + H+ [cytosol] + Phosphate [cytosol]. Glutathione transport, encoded by WP_011570655.1 or WP_011571712.1 or (WP_011570655.1 and WP_011570762.1) or (WP_011570655.1 and WP_011571709.1) or (WP_011570775.1 and WP_011571954.1) or (WP_011571953.1 and WP_011571954.1) or (WP_011570655.1 and WP_011570762.1 and WP_011571709.1).
- ATP [cytosol] + H2O [cytosol] + Bicarbonate [extracellular space] → ADP [cytosol] + H+ [cytosol] + Bicarbonate [cytosol] + Phosphate [cytosol]. Bicarbonate transport via ABC, encoded by WP_011571246.1.
- ATP [cytosol] + H2O [cytosol] + Hexanesulfonate [extracellular space] → ADP [cytosol] + H+ [cytosol] + Hexanesulfonate [cytosol] + Phosphate [cytosol]. Hexanesulfonate transport via ABC system, encoded by WP_011571246.1 and WP_011571858.1.
- ATP [cytosol] + H2O [cytosol] + L-Histidine [extracellular space] → ADP [cytosol] + H+ [cytosol] + L-Histidine [cytosol] + Phosphate [cytosol]. L-histidine transport via ABC system (EC 3.6.3.21), encoded by WP_011571953.1 or WP_011571954.1.
- ATP [cytosol] + H2O [cytosol] + L-Isoleucine [extracellular space] → ADP [cytosol] + H+ [cytosol] + L-Isoleucine [cytosol] + Phosphate [cytosol]. L-isoleucine transport via ABC system, encoded by WP_011571953.1 or WP_011571954.1 or (WP_011570895.1 and WP_011570897.1 and WP_011572388.1 and WP_011572390.1).
- ATP [cytosol] + H2O [cytosol] + Myo-Inositol [extracellular space] → ADP [cytosol] + H+ [cytosol] + Myo-Inositol [cytosol] + Phosphate [cytosol]. Inositol transport in via ABC transport, encoded by WP_011571258.1 and WP_011571259.1.
- Potassium [extracellular space] ⇌ Potassium [cytosol]. Potassium transport via uniport (facilitated diffusion), encoded by WP_011570377.1 or WP_011570421.1 or WP_011570442.1 or WP_011570602.1 or WP_011571809.1.
- L-Lactate [extracellular space] ⇌ L-Lactate [cytosol]. LACLt2, encoded by WP_011571781.1.
- L-Cysteate [extracellular space] + ATP [cytosol] + H2O [cytosol] → L-Cysteate [cytosol] + ADP [cytosol] + H+ [cytosol] + Phosphate [cytosol]. Cysteate transport via ABC system, encoded by WP_011571246.1 and WP_011571858.1.
- ATP [cytosol] + H2O [cytosol] + L-Leucine [extracellular space] → ADP [cytosol] + H+ [cytosol] + L-Leucine [cytosol] + Phosphate [cytosol]. L-leucine transport via ABC system, encoded by WP_011571953.1 or WP_011571954.1 or (WP_011570895.1 and WP_011570897.1 and WP_011572388.1 and WP_011572390.1).
- H+ [extracellular space] + L-Leucine [extracellular space] → H+ [cytosol] + L-Leucine [cytosol]. L leucine reversible transport via proton symport, encoded by WP_011571492.1.
- H+ [extracellular space] + L-Lysine [cytosol] → H+ [cytosol] + L-Lysine [extracellular space]. L lysine transport out via proton antiport reversible, encoded by WP_011571330.1 or WP_011571763.1.
- ATP [cytosol] + H2O [cytosol] + Maltoheptaose [extracellular space] → ADP [cytosol] + H+ [cytosol] + Maltoheptaose [cytosol] + Phosphate [cytosol]. MALTHPabc, encoded by WP_011570704.1 and WP_011571259.1.
- ATP [cytosol] + H2O [cytosol] + Maltohexaose [extracellular space] → ADP [cytosol] + H+ [cytosol] + Maltohexaose [cytosol] + Phosphate [cytosol]. Maltohexaose transport via ABC system, encoded by WP_011570704.1 and WP_011571259.1.
- ATP [cytosol] + H2O [cytosol] + Maltotriose [extracellular space] → ADP [cytosol] + H+ [cytosol] + Maltotriose [cytosol] + Phosphate [cytosol]. Maltotriose transport via ABC system (EC 3.6.3.-), encoded by WP_011570704.1 and WP_011571259.1.
- ATP [cytosol] + H2O [cytosol] + Maltose [extracellular space] → ADP [cytosol] + H+ [cytosol] + Maltose [cytosol] + Phosphate [cytosol]. Maltose transport via ABC system (EC 3.6.3.19), encoded by WP_011570704.1 or WP_011571259.1 or WP_011571260.1 or (WP_011570704.1 and WP_011571259.1) or (WP_011570704.1 and WP_011571260.1).
- Maltose [extracellular space] + Phosphoenolpyruvate [cytosol] → Maltose 6'-phosphate [cytosol] + Pyruvate [cytosol]. Maltose transport via PEP:Pyr PTS, encoded by WP_011571931.1 and WP_011571932.1.
- H+ [extracellular space] + D-Mannose 1-phosphate [extracellular space] ⇌ H+ [cytosol] + D-Mannose 1-phosphate [cytosol]. MAN1P transport inout via proton symport, no gene assigned.
- D-Mannose [extracellular space] + Phosphoenolpyruvate [cytosol] → D-Mannose 6-phosphate [cytosol] + Pyruvate [cytosol]. D-mannose transport via PEP:Pyr PTS, encoded by WP_011571931.1 and WP_011571932.1.
- ATP [cytosol] + H2O [cytosol] + L-Methionine [extracellular space] → ADP [cytosol] + H+ [cytosol] + L-Methionine [cytosol] + Phosphate [cytosol]. L-methionine transport via ABC system, encoded by WP_011571953.1 or WP_011571954.1.
- Magnesium [cytosol] ⇌ Magnesium [extracellular space]. Magnesium transport in/out via permease (no H+), encoded by WP_011572411.1 or WP_011572610.1.
- D-Mannitol [extracellular space] + Phosphoenolpyruvate [cytosol] → D-Mannitol 1-phosphate [cytosol] + Pyruvate [cytosol]. Mannitol transport via PEP:Pyr PTS, encoded by WP_011571931.1 and WP_011571932.1.
- ATP [cytosol] + H2O [cytosol] + Methanesulfonate [extracellular space] → ADP [cytosol] + H+ [cytosol] + Methanesulfonate [cytosol] + Phosphate [cytosol]. Methanesulfonate transport via ABC system, encoded by WP_011571246.1 and WP_011571858.1.
- 4 H+ [cytosol] + Sodium [cytosol] + NADH [cytosol] + Ubiquinone-8 [cytosol] → 3 H+ [periplasm] + Sodium [periplasm] + NAD+ [cytosol] + Ubiquinol-8 [cytosol]. NADH: quinone oxidoreductas, NQR-type, encoded by WP_011571591.1.
- 2 H+ [extracellular space] + Sodium [cytosol] → 2 H+ [cytosol] + Sodium [extracellular space]. Sodium proton antiporter (H:NA is 2), encoded by (WP_011570952.1 and WP_011570957.1 and WP_011570959.1) or (WP_011570954.1 and WP_011570956.1 and WP_011570957.1).
- H+ [extracellular space] + Nitrite [cytosol] → H+ [cytosol] + Nitrite [extracellular space]. Nitrite transport out via proton antiport, encoded by WP_011570749.1.
- H+ [extracellular space] + Nitrate [extracellular space] → H+ [cytosol] + Nitrate [cytosol]. Nitrate transport in via proton symport, encoded by WP_173252946.1.
- H+ [periplasm] + Octadecenoate (n-C18:1) [periplasm] → H+ [cytosol] + Octadecenoate (n-C18:1) [cytosol]. Octadecenoate transport via proton symport, no gene assigned.
- Phthiocerol dimycocerosate A (Mtb) [cytosol] → Phthiocerol dimycocerosate A (Mtb) [extracellular space]. Pdima translocase, encoded by WP_011572300.1.
- ATP [cytosol] + H2O [cytosol] + Phosphate [extracellular space] → ADP [cytosol] + H+ [cytosol] + 2 Phosphate [cytosol]. Phosphate transport via ABC system (EC 3.6.3.27), encoded by WP_011570753.1 or WP_011572872.1 or WP_231858931.1 or (WP_011570752.1 and WP_011570753.1 and WP_231858931.1) or (WP_011570751.1 and WP_011570752.1 and WP_011570753.1 and WP_231858931.1).
- ATP [cytosol] + H2O [cytosol] + Diphosphate [extracellular space] → ADP [cytosol] + H+ [cytosol] + Phosphate [cytosol] + Diphosphate [cytosol]. Diphosphate transport in via ABC system, encoded by WP_011570753.1.
- ATP [cytosol] + H2O [cytosol] + Proline-histidine-glutamine tripeptide [extracellular space] → ADP [cytosol] + H+ [cytosol] + Phosphate [cytosol] + Proline-histidine-glutamine tripeptide [cytosol]. Tripeptide Opp3 transport, encoded by WP_011570759.1 and WP_011570765.1.
- ATP [cytosol] + H2O [cytosol] + L-Proline [extracellular space] → ADP [cytosol] + H+ [cytosol] + Phosphate [cytosol] + L-Proline [cytosol]. L-proline transport via ABC system, encoded by WP_011571246.1 or WP_011571953.1 or WP_011571954.1.
- ATP [cytosol] + H2O [cytosol] + Putrescine [extracellular space] → ADP [cytosol] + H+ [cytosol] + Phosphate [cytosol] + Putrescine [cytosol]. Putrescine transport via ABC system (EC 3.6.3.31), encoded by WP_011570714.1 or WP_011571502.1 or (WP_011570714.1 and WP_011570716.1) or (WP_011570714.1 and WP_011570715.1 and WP_011570716.1).
- Agmatine [periplasm] + Putrescine [cytosol] ⇌ Agmatine [cytosol] + Putrescine [periplasm]. Agmatine/putrescine antiporter (periplasm), no gene assigned.
- H+ [extracellular space] + Riboflavin [extracellular space] → H+ [cytosol] + Riboflavin [cytosol]. Riboflavin transport in via proton symport, no gene assigned.
- L-Rhamnose [extracellular space] ⇌ L-Rhamnose [cytosol]. L-Rhamnose transport (transport mechanism unknown - evidence from biolog data), no gene assigned.
- ATP [cytosol] + H2O [cytosol] + L-Rhamnose [extracellular space] → ADP [cytosol] + H+ [cytosol] + Phosphate [cytosol] + L-Rhamnose [cytosol]. L-rhamnose transport (ATP-dependent), encoded by WP_011570761.1 and WP_011570764.1 and WP_048066936.1.
- Phosphoenolpyruvate [cytosol] + Salicin [extracellular space] → Pyruvate [cytosol] + Salicin 6-phosphate [cytosol]. Salicin transport via PEP:Pyr PTS, encoded by WP_011571932.1 or (WP_011571931.1 and WP_011571932.1).
- ATP [cytosol] + H2O [cytosol] + Serine-glutamine-glycine tripeptide [extracellular space] → ADP [cytosol] + H+ [cytosol] + Phosphate [cytosol] + Serine-glutamine-glycine tripeptide [cytosol]. Tripeptide transport, encoded by WP_011570759.1 and WP_011570765.1.
- ATP [cytosol] + H2O [cytosol] + L-Serine [periplasm] → ADP [cytosol] + H+ [cytosol] + Phosphate [cytosol] + L-Serine [cytosol]. L-serine transport via ABC system (periplasm), encoded by WP_011571452.1 and WP_011572025.1 and WP_011572178.1 and WP_011572502.1 and WP_011572503.1.
- ATP [cytosol] + H2O [cytosol] + Iron bound extracellular staphyloferrin B [extracellular space] → ADP [cytosol] + Fe2+ [cytosol] + H+ [cytosol] + Phosphate [cytosol] + Staphyloferrin B [cytosol]. Siderophore Mediated Iron Acquisition: Staphyloferrin A transport via ABC, encoded by WP_011570906.1.
- Staphyloferrin B [cytosol] → Staphyloferrin B [extracellular space]. STFRNBt, no gene assigned.
- ATP [cytosol] + H2O [cytosol] + Iron bound extracellular staphyloferrin A [extracellular space] → ADP [cytosol] + Fe2+ [cytosol] + H+ [cytosol] + Phosphate [cytosol] + Staphyloferrin A [cytosol]. Siderophore Mediated Iron Acquisition: Staphyloferrin B transport via ABC, encoded by WP_011570906.1.
- ATP [cytosol] + H2O [cytosol] + Staphyloferrin A [cytosol] → ADP [cytosol] + H+ [cytosol] + Phosphate [cytosol] + Staphyloferrin A [extracellular space]. Siderophore Mediated Iron Acquisition: Staphyloferrin A export, encoded by WP_011570906.1.
- H+ [extracellular space] + Sulfate [extracellular space] → H+ [cytosol] + Sulfate [cytosol]. Sulfate transport in via proton symport, encoded by WP_011571318.1.
- ATP [cytosol] + H2O [cytosol] + Spermidine [extracellular space] → ADP [cytosol] + H+ [cytosol] + Phosphate [cytosol] + Spermidine [cytosol]. Spermidine transport via ABC system (EC 3.6.3.31), encoded by WP_011570714.1 or WP_011571502.1 or (WP_011570714.1 and WP_011570716.1) or (WP_011570714.1 and WP_011570715.1 and WP_011570716.1).
- ATP [cytosol] + H2O [cytosol] + Sucrose [periplasm] → ADP [cytosol] + H+ [cytosol] + Phosphate [cytosol] + Sucrose [cytosol]. Sucrose ABC transporter (periplasm), encoded by WP_011571502.1.
- Phosphoenolpyruvate [cytosol] + Sucrose [extracellular space] → Pyruvate [cytosol] + Sucrose 6-phosphate [cytosol]. Sucrose transport via PEP:Pyr PTS, encoded by WP_011571931.1 and WP_011571932.1.
- ATP [cytosol] + H2O [cytosol] + Sulfate [extracellular space] → ADP [cytosol] + H+ [cytosol] + Phosphate [cytosol] + Sulfate [cytosol]. Sulfate transport via ABC system (EC 3.6.3.25), encoded by WP_011570705.1 or WP_011571502.1 or WP_011571504.1 or (WP_011570704.1 and WP_011570705.1) or (WP_011570704.1 and WP_011571504.1) or (WP_011571502.1 and WP_011571503.1) or (WP_011571502.1 and WP_011571503.1 and WP_011571504.1).
- ATP [cytosol] + H2O [cytosol] + Taurine [extracellular space] → ADP [cytosol] + H+ [cytosol] + Phosphate [cytosol] + Taurine [cytosol]. Taurine transport via ABC system (EC 3.6.3.36), encoded by WP_011571245.1 or WP_011571858.1 or WP_011571859.1 or (WP_011571246.1 and WP_011571858.1).
- H+ [extracellular space] + Thymidine [extracellular space] → H+ [cytosol] + Thymidine [cytosol]. Thymidine transport in via proton symport, no gene assigned.
- ATP [cytosol] + H2O [cytosol] + Thiamin [extracellular space] → ADP [cytosol] + H+ [cytosol] + Phosphate [cytosol] + Thiamin [cytosol]. Thiamine transport via ABC system, no gene assigned.
- Alpha,alpha'-Trehalose 6-phosphate [extracellular space] ⇌ Alpha,alpha'-Trehalose 6-phosphate [cytosol]. Alpha,alpha'-Trehalose 6-phosphate transport (transport mechanism unknown - evidence from biolog data), no gene assigned.
- ATP [cytosol] + H2O [cytosol] + Trehalose [extracellular space] → ADP [cytosol] + H+ [cytosol] + Phosphate [cytosol] + Trehalose [cytosol]. Trehalose  transport via ABC system, encoded by WP_011570704.1 and WP_011571259.1.
- Phosphoenolpyruvate [cytosol] + Trehalose [extracellular space] → Pyruvate [cytosol] + Alpha,alpha'-Trehalose 6-phosphate [cytosol]. Trehalose transport via PEP:Pyr PTS (EC 2.7.1.69), encoded by WP_011571931.1 and WP_011571932.1.
- ATP [cytosol] + H2O [cytosol] + Thiosulfate [extracellular space] → ADP [cytosol] + H+ [cytosol] + Phosphate [cytosol] + Thiosulfate [cytosol]. Thiosulfate transport via ABC system (EC 3.6.3.25), encoded by WP_011570705.1 or WP_011571504.1 or (WP_011570704.1 and WP_011570705.1) or (WP_011570704.1 and WP_011571504.1) or (WP_011571502.1 and WP_011571503.1).
- H+ [periplasm] + Tetradecanoate (n-C14:0) [periplasm] → H+ [cytosol] + Tetradecanoate (n-C14:0) [cytosol]. Tetradecanoate transport via proton symport, encoded by WP_011570733.1.
- Trithionate [extracellular space] → Trithionate [periplasm]. Trithionate transport, no gene assigned.
- H+ [extracellular space] + Tetracycline [cytosol] → H+ [cytosol] + Tetracycline [extracellular space]. Tetracyline/H+ Antiport, encoded by WP_173252951.1.
- ATP [cytosol] + H2O [cytosol] + L-Valine [extracellular space] → ADP [cytosol] + H+ [cytosol] + Phosphate [cytosol] + L-Valine [cytosol]. L-valine transport via ABC system, encoded by WP_011571953.1 or WP_011571954.1 or (WP_011570895.1 and WP_011570897.1 and WP_011572388.1 and WP_011572390.1).
- H+ [extracellular space] + L-Valine [extracellular space] → H+ [cytosol] + L-Valine [cytosol]. L valine reversible transport via proton symport, encoded by WP_011571492.1.
- H+ [extracellular space] + Xanthine [extracellular space] → H+ [cytosol] + Xanthine [cytosol]. Xanthine transport in via proton symport, encoded by WP_011571362.1.
- ATP [cytosol] + H2O [cytosol] + D-Xylose [extracellular space] → ADP [cytosol] + H+ [cytosol] + Phosphate [cytosol] + D-Xylose [cytosol]. D-xylose transport via ABC system, encoded by (WP_011570761.1 and WP_011570764.1) or (WP_011571688.1 and WP_011571690.1).
- H+ [extracellular space] + D-Xylose [extracellular space] → H+ [cytosol] + D-Xylose [cytosol]. D-xylose transport in via proton symport, encoded by WP_011572869.1.
- Folate [extracellular space] → Folate [cytosol]. Facilitated diffusion, no gene assigned.
- 4-Hydroxy-benzyl alcohol [extracellular space] ⇌ 4-Hydroxy-benzyl alcohol [cytosol]. MNXR68734, no gene assigned.
- 2-Dehydro-3-deoxy-D-gluconate [periplasm] ⇌ 2-Dehydro-3-deoxy-D-gluconate [extracellular space]. 2-Dehydro-3-deoxy-D-gluconate transport, no gene assigned.
- H+ [periplasm] + Pyruvate [periplasm] → H+ [cytosol] + Pyruvate [cytosol]. Pyruvate transport via proton symport (periplasm), no gene assigned.
- R Acetoin [extracellular space] + ATP [cytosol] + H2O [cytosol] → R Acetoin [cytosol] + ADP [cytosol] + H+ [cytosol] + Phosphate [cytosol]. Acetoin transport via ABC system, encoded by WP_011571089.1 or WP_231852479.1.
- R Acetoin [cytosol] + ATP [cytosol] + H2O [cytosol] → R Acetoin [extracellular space] + ADP [cytosol] + H+ [cytosol] + Phosphate [cytosol]. Acetoin efflux  via ABC system, encoded by WP_231852479.1.
- ATP [cytosol] + Choline [extracellular space] + H2O [cytosol] → ADP [cytosol] + Choline [cytosol] + H+ [cytosol] + Phosphate [cytosol]. Choline transport via ABC system, encoded by WP_011570713.1.
- ATP [cytosol] + Choline [cytosol] + H2O [cytosol] → ADP [cytosol] + Choline [extracellular space] + H+ [cytosol] + Phosphate [cytosol]. T00114b, no gene assigned.
- Calcium [extracellular space] + Citrate [extracellular space] + H+ [extracellular space] → Calcium [cytosol] + Citrate [cytosol] + H+ [cytosol]. Citrate transport in via Ca complex, no gene assigned.
- Citrate [cytosol] + H+ [extracellular space] → Citrate [extracellular space] + H+ [cytosol]. Citrate transport out via proton antiport, no gene assigned.
- Co2+ [cytosol] ⇌ Co2+ [extracellular space]. Cobalt (Co+2) transport via diffusion (extracellular to cytoplasm), encoded by WP_011572411.1 or WP_011572610.1.
- ATP [cytosol] + Co2+ [extracellular space] + H2O [cytosol] → ADP [cytosol] + Co2+ [cytosol] + H+ [cytosol] + Phosphate [cytosol]. Cobalt transport via ABC system, encoded by WP_011571111.1 or (WP_011571113.1 and WP_011571555.1) or (WP_011571112.1 and WP_011571113.1 and WP_011571555.1).
- ATP [cytosol] + Copper [extracellular space] + H2O [cytosol] → ADP [cytosol] + Copper [cytosol] + H+ [cytosol] + Phosphate [cytosol]. Copper transport via ABC system (EC 3.6.3.4), encoded by WP_011570414.1.
- ATP [cytosol] + Copper [cytosol] + H2O [cytosol] → ADP [cytosol] + Copper [extracellular space] + H+ [cytosol] + Phosphate [cytosol]. Copper export via ATPase (EC 3.6.3.-, 3.6.3.4), encoded by WP_011570414.1.
- ATP [cytosol] + H2O [cytosol] + D-Methionine [extracellular space] → ADP [cytosol] + H+ [cytosol] + D-Methionine [cytosol] + Phosphate [cytosol]. D-methionine transport via ABC system, encoded by WP_011570775.1.
- H+ [extracellular space] + D-Methionine [cytosol] → H+ [cytosol] + D-Methionine [extracellular space]. Methionine antiporter, no gene assigned.
- ATP [cytosol] + H2O [cytosol] + Manganese [extracellular space] → ADP [cytosol] + H+ [cytosol] + Manganese [cytosol] + Phosphate [cytosol]. Manganese transport via ABC system (EC 3.6.3.35), encoded by WP_011572280.1.
- 2 H+ [extracellular space] + Manganese [cytosol] → 2 H+ [cytosol] + Manganese [extracellular space]. Mn2t, encoded by WP_011571225.1.
- ATP [cytosol] + H2O [cytosol] + Molybdate [extracellular space] → ADP [cytosol] + H+ [cytosol] + Molybdate [cytosol] + Phosphate [cytosol]. Molybdate transport via ABC system (EC 3.6.3.29), encoded by WP_011570705.1 or WP_011571503.1 or WP_011571504.1 or (WP_011570704.1 and WP_011570705.1) or (WP_011570704.1 and WP_011571504.1).
- ATP [cytosol] + H2O [cytosol] + Molybdate [cytosol] → ADP [cytosol] + H+ [cytosol] + Molybdate [extracellular space] + Phosphate [cytosol]. T06232b (EC 3.6.3.29), encoded by WP_011570705.1.
- ATP [cytosol] + H2O [cytosol] + D-Ribose [extracellular space] → ADP [cytosol] + H+ [cytosol] + Phosphate [cytosol] + D-Ribose [cytosol]. D-ribose transport via ABC system (EC 3.6.3.17), encoded by WP_011571688.1 or WP_011571690.1 or (WP_011570704.1 and WP_011571259.1) or (WP_011570704.1 and WP_011571260.1).
- ATP [cytosol] + H2O [cytosol] + D-Ribose [cytosol] → ADP [cytosol] + H+ [cytosol] + Phosphate [cytosol] + D-Ribose [extracellular space]. D ribose transport out via ABC system, encoded by WP_011571688.1.